One subsystem of Lactobacillus reuteri strain I49 (Tjmoutinho/Lactobacillus), a genome-scale metabolic model of Limosilactobacillus reuteri: 6 reactions and 1 gene.
The model file names no subsystems; reactions are grouped by the subsystem or pathway that their identifiers have in BiGG, VMH, KEGG or MetaCyc, so a group may be only a fragment of its pathway.

1. hydroxycinnamoyl-CoA:anthocyanidin 3,5-diglucoside 5-O-glucoside-6'''-O-hydroxycinnamoyltransferase, EC 2.3.1.153
   4-Coumaroyl-CoA + Pelargonin ⇌ CoA + Pelargonidin 3-O-beta-D-glucoside 5-O-(6-coumaroyl-beta-D-glucoside)  (cytosol)
   Genes: 1598_._349_._peg_._850

2. hydroxycinnamoyl-CoA:anthocyanidin 3,5-diglucoside 5-O-glucoside-6'''-O-hydroxycinnamoyltransferase, EC 2.3.1.153
   Caffeoyl-CoA + Cyanin ⇌ CoA + Cyanidin 3-glucoside 5-caffeoylglucoside  (cytosol)
   Genes: 1598_._349_._peg_._850

3. hydroxycinnamoyl-CoA:anthocyanidin 3,5-diglucoside 5-O-glucoside-6'''-O-hydroxycinnamoyltransferase, EC 2.3.1.153
   Caffeoyl-CoA + Delphin ⇌ CoA + Delphinidin 3-glucoside 5-caffoyl-glucoside  (cytosol)
   Genes: 1598_._349_._peg_._850

4. hydroxycinnamoyl-CoA:anthocyanidin 3,5-diglucoside 5-O-glucoside-6'''-O-hydroxycinnamoyltransferase, EC 2.3.1.153
   4-Coumaroyl-CoA + Delphin ⇌ CoA + Delphinidin 3-O-beta-D-glucoside 5-O-(6-coumaroyl-beta-D-glucoside)  (cytosol)
   Genes: 1598_._349_._peg_._850

5. hydroxycinnamoyl-CoA:anthocyanidin 3,5-diglucoside 5-O-glucoside-6'''-O-hydroxycinnamoyltransferase, EC 2.3.1.153
   Caffeoyl-CoA + Pelargonin ⇌ CoA + Pelargonidin 3-glucoside 5-caffeoylglucoside  (cytosol)
   Genes: 1598_._349_._peg_._850

6. hydroxycinnamoyl-CoA:anthocyanidin 3,5-diglucoside 5-O-glucoside-6'''-O-hydroxycinnamoyltransferase, EC 2.3.1.153
   4-Coumaroyl-CoA + Cyanin ⇌ CoA + Cyanidin 3-O-beta-D-glucoside 5-O-(6-coumaroyl-beta-D-glucoside)  (cytosol)
   Genes: 1598_._349_._peg_._850

Subsystem: Anthocyanin biosynthesis